Pathway: Biosynthesis of amino acids - Mangrovimonas sp. YM274
KEGG pathway mang01230
Organism: Mangrovimonas sp. YM274 (Prokaryotes > Bacteria > Bacteroidota > Mangrovimonas)
Derived from the reference map by orthology, which does not show that the pathway is active here.
Class: Pathway map

This map presents a modular architecture of the biosynthesis pathways of twenty amino acids, which may be viewed as consisting of the core part and its extensions. The core part is the KEGG module for conversion of three-carbon compounds from glyceraldehyde-3P to pyruvate, together with the pathways around serine and glycine. This KEGG module is the most conserved one in the KEGG MODULE database and is found in almost all the completely sequenced genomes. The extensions are the pathways containing the reaction modules RM001, RM033, RM032, and RM002 for biosynthesis of branched-chain amino acids (left) and basic amino acids (bottom), and the pathways for biosynthesis of histidine and aromatic amino acids (top right). It is interesting to note that the so-called essential amino acids that cannot be synthesized in human and other organisms generally appear in these extensions. Furthermore, the bottom extension of basic amino acids appears to be most divergent containing multiple pathways for lysine biosynthesis and multiple gene sets for arginine biosynthesis.

Valine/isoleucine biosynthesis, pyruvate => valine / 2-oxobutanoate => isoleucine (module M00019, complete in this genome):
(1) Pyruvate => (S)-2-Acetolactate. (S)-2-Acetolactate + CO2 <=> 2 Pyruvate (R00226, EC 2.2.1.6). Catalysed by acetolactate synthase I/II/III large subunit: ilvB (RBH95_04040); acetolactate synthase I/III small subunit: ilvN (RBH95_04045).
(2) (S)-2-Acetolactate <=> 3-Hydroxy-3-methyl-2-oxobutanoic acid (R05071, EC 1.1.1.86). Catalysed by ketol-acid reductoisomerase: ilvC (RBH95_04050).
(3) 3-Hydroxy-3-methyl-2-oxobutanoic acid => (R)-2,3-Dihydroxy-3-methylbutanoate. (R)-2,3-Dihydroxy-3-methylbutanoate + NADP+ <=> 3-Hydroxy-3-methyl-2-oxobutanoic acid + NADPH + H+ (R04440, EC 1.1.1.86). Catalysed by ketol-acid reductoisomerase: ilvC.
Alternative to steps 2-3: (S)-2-Acetolactate => (R)-2,3-Dihydroxy-3-methylbutanoate. (R)-2,3-Dihydroxy-3-methylbutanoate + NADP+ <=> (S)-2-Acetolactate + NADPH + H+ (R04439, EC 1.1.1.86). Catalysed by ketol-acid reductoisomerase: ilvC.
(4) (R)-2,3-Dihydroxy-3-methylbutanoate => 3-Methyl-2-oxobutanoic acid. (R)-2,3-Dihydroxy-3-methylbutanoate <=> 3-Methyl-2-oxobutanoic acid + H2O (R04441, EC 4.2.1.9). Catalysed by dihydroxy-acid dehydratase: ilvD (RBH95_04035).
(5) 3-Methyl-2-oxobutanoic acid <=> L-Valine. L-Valine + 2-Oxoglutarate <=> 3-Methyl-2-oxobutanoic acid + L-Glutamate (R01214, EC 2.6.1.42). Catalysed by branched-chain amino acid aminotransferase: RBH95_04420, RBH95_06995, RBH95_12130.
(6) New starting compound: 2-Oxobutanoate => (S)-2-Aceto-2-hydroxybutanoate. Pyruvate + 2-Oxobutanoate <=> (S)-2-Aceto-2-hydroxybutanoate + CO2 (R08648, EC 2.2.1.6). Catalysed by acetolactate synthase I/II/III large subunit: ilvB; acetolactate synthase I/III small subunit: ilvN.
(7) (S)-2-Aceto-2-hydroxybutanoate <=> (R)-3-Hydroxy-3-methyl-2-oxopentanoate (R05069, EC 1.1.1.86). Catalysed by ketol-acid reductoisomerase: ilvC.
(8) (R)-3-Hydroxy-3-methyl-2-oxopentanoate => (R)-2,3-Dihydroxy-3-methylpentanoate. (R)-2,3-Dihydroxy-3-methylpentanoate + NADP+ <=> (R)-3-Hydroxy-3-methyl-2-oxopentanoate + NADPH + H+ (R05068, EC 1.1.1.86). Catalysed by ketol-acid reductoisomerase: ilvC.
(9) (R)-2,3-Dihydroxy-3-methylpentanoate => (S)-3-Methyl-2-oxopentanoic acid. (R)-2,3-Dihydroxy-3-methylpentanoate <=> (S)-3-Methyl-2-oxopentanoic acid + H2O (R05070, EC 4.2.1.9). Catalysed by dihydroxy-acid dehydratase: ilvD.
(10) (S)-3-Methyl-2-oxopentanoic acid <=> L-Isoleucine. L-Isoleucine + 2-Oxoglutarate <=> (S)-3-Methyl-2-oxopentanoic acid + L-Glutamate (R02199, EC 2.6.1.42). Catalysed by branched-chain amino acid aminotransferase: RBH95_04420, RBH95_06995, RBH95_12130.

Lysine biosynthesis, DAP aminotransferase pathway, aspartate => lysine (module M00527, complete in this genome):
(1) L-Aspartate => 4-Phospho-L-aspartate. ATP + L-Aspartate <=> ADP + 4-Phospho-L-aspartate (R00480, EC 2.7.2.4). Catalysed by aspartate kinase: RBH95_00130, RBH95_16370; bifunctional aspartokinase / homoserine dehydrogenase 1: thrA (RBH95_04140), thrA (RBH95_09705).
(2) 4-Phospho-L-aspartate => L-Aspartate 4-semialdehyde. L-Aspartate 4-semialdehyde + Orthophosphate + NADP+ <=> 4-Phospho-L-aspartate + NADPH + H+ (R02291, EC 1.2.1.11). Catalysed by aspartate-semialdehyde dehydrogenase: RBH95_01710.
(3) L-Aspartate 4-semialdehyde => (2S,4S)-4-Hydroxy-2,3,4,5-tetrahydrodipicolinate. L-Aspartate 4-semialdehyde + Pyruvate <=> (2S,4S)-4-Hydroxy-2,3,4,5-tetrahydrodipicolinate + H2O (R10147, EC 4.3.3.7). Catalysed by 4-hydroxy-tetrahydrodipicolinate synthase: dapA (RBH95_10690).
(4) (2S,4S)-4-Hydroxy-2,3,4,5-tetrahydrodipicolinate => 2,3,4,5-Tetrahydrodipicolinate. 2,3,4,5-Tetrahydrodipicolinate + NAD+ + H2O <=> (2S,4S)-4-Hydroxy-2,3,4,5-tetrahydrodipicolinate + NADH + H+ (R04198, EC 1.17.1.8). Catalysed by 4-hydroxy-tetrahydrodipicolinate reductase: dapB (RBH95_11645). Alternatively: 2,3,4,5-Tetrahydrodipicolinate + NADP+ + H2O <=> (2S,4S)-4-Hydroxy-2,3,4,5-tetrahydrodipicolinate + NADPH + H+ (R04199, EC 1.17.1.8). Catalysed by 4-hydroxy-tetrahydrodipicolinate reductase: dapB.
(5) 2,3,4,5-Tetrahydrodipicolinate => LL-2,6-Diaminoheptanedioate. LL-2,6-Diaminoheptanedioate + 2-Oxoglutarate <=> 2,3,4,5-Tetrahydrodipicolinate + L-Glutamate + H2O (R07613, EC 2.6.1.83). Catalysed by LL-diaminopimelate aminotransferase: RBH95_04220.
(6) LL-2,6-Diaminoheptanedioate <=> meso-2,6-Diaminoheptanedioate (R02735, EC 5.1.1.7). Catalysed by diaminopimelate epimerase: dapF (RBH95_10805).
(7) meso-2,6-Diaminoheptanedioate => L-Lysine. meso-2,6-Diaminoheptanedioate <=> L-Lysine + CO2 (R00451, EC 4.1.1.20). Catalysed by diaminopimelate decarboxylase: lysA (RBH95_11980).

Histidine biosynthesis, PRPP => histidine (module M00026, complete in this genome):
(1) 5-Phospho-alpha-D-ribose 1-diphosphate => 1-(5-Phospho-D-ribosyl)-ATP. 1-(5-Phospho-D-ribosyl)-ATP + Diphosphate <=> ATP + 5-Phospho-alpha-D-ribose 1-diphosphate (R01071, EC 2.4.2.17). Catalysed by ATP phosphoribosyltransferase: hisG (RBH95_09065).
(2) 1-(5-Phospho-D-ribosyl)-ATP => Phosphoribosyl-AMP. 1-(5-Phospho-D-ribosyl)-ATP + H2O <=> Phosphoribosyl-AMP + Diphosphate (R04035, EC 3.6.1.31). Catalysed by phosphoribosyl-AMP cyclohydrolase / phosphoribosyl-ATP pyrophosphohydrolase: hisIE (RBH95_09100).
(3) Phosphoribosyl-AMP => 5-(5-Phospho-D-ribosylaminoformimino)-1-(5-phosphoribosyl)-imidazole-4-carboxamide. Phosphoribosyl-AMP + H2O <=> 5-(5-Phospho-D-ribosylaminoformimino)-1-(5-phosphoribosyl)-imidazole-4-carboxamide (R04037, EC 3.5.4.19). Catalysed by phosphoribosyl-AMP cyclohydrolase / phosphoribosyl-ATP pyrophosphohydrolase: hisIE.
(4) 5-(5-Phospho-D-ribosylaminoformimino)-1-(5-phosphoribosyl)-imidazole-4-carboxamide <=> N-(5'-Phospho-D-1'-ribulosylformimino)-5-amino-1-(5''-phospho-D-ribosyl)-4-imidazolecarboxamide (R04640, EC 5.3.1.16). Catalysed by phosphoribosylformimino-5-aminoimidazole carboxamide ribotide isomerase: hisA (RBH95_09090).
(5) N-(5'-Phospho-D-1'-ribulosylformimino)-5-amino-1-(5''-phospho-D-ribosyl)-4-imidazolecarboxamide => D-erythro-1-(Imidazol-4-yl)glycerol 3-phosphate. N-(5'-Phospho-D-1'-ribulosylformimino)-5-amino-1-(5''-phospho-D-ribosyl)-4-imidazolecarboxamide + L-Glutamine <=> D-erythro-1-(Imidazol-4-yl)glycerol 3-phosphate + 1-(5'-Phosphoribosyl)-5-amino-4-imidazolecarboxamide + L-Glutamate (R04558, EC 4.3.2.10). Catalysed by imidazole glycerol-phosphate synthase subunit HisF: hisF (RBH95_09095); imidazole glycerol-phosphate synthase subunit HisH: hisH (RBH95_09085).
(6) D-erythro-1-(Imidazol-4-yl)glycerol 3-phosphate => 3-(Imidazol-4-yl)-2-oxopropyl phosphate. D-erythro-1-(Imidazol-4-yl)glycerol 3-phosphate <=> 3-(Imidazol-4-yl)-2-oxopropyl phosphate + H2O (R03457, EC 4.2.1.19). Catalysed by imidazoleglycerol-phosphate dehydratase / histidinol-phosphatase: hisB (RBH95_09080).
(7) 3-(Imidazol-4-yl)-2-oxopropyl phosphate => L-Histidinol phosphate. L-Histidinol phosphate + 2-Oxoglutarate <=> 3-(Imidazol-4-yl)-2-oxopropyl phosphate + L-Glutamate (R03243, EC 2.6.1.9). Catalysed by histidinol-phosphate aminotransferase: hisC (RBH95_09075).
(8) L-Histidinol phosphate => L-Histidinol. L-Histidinol phosphate + H2O <=> L-Histidinol + Orthophosphate (R03013, EC 3.1.3.15). Catalysed by imidazoleglycerol-phosphate dehydratase / histidinol-phosphatase: hisB.
(9) L-Histidinol => L-Histidinal. L-Histidinol + NAD+ <=> L-Histidinal + NADH + H+ (R03012, EC 1.1.1.23). Catalysed by histidinol dehydrogenase: hisD (RBH95_09070).
(10) L-Histidinal => L-Histidine. L-Histidinal + H2O + NAD+ <=> L-Histidine + NADH + H+ (R01163, EC 1.1.1.23). Catalysed by histidinol dehydrogenase: hisD.

Tryptophan biosynthesis, chorismate => tryptophan (module M00023, complete in this genome):
(1) Chorismate => Anthranilate. Chorismate + Ammonia <=> Anthranilate + Pyruvate + H2O (R00985, EC 4.1.3.27). Catalysed by anthranilate synthase component I: RBH95_13090; anthranilate synthase component II: RBH95_13085. Alternatively: Chorismate + L-Glutamine <=> Anthranilate + Pyruvate + L-Glutamate (R00986, EC 4.1.3.27). Catalysed by anthranilate synthase component I: RBH95_13090; anthranilate synthase component II: RBH95_13085.
(2) Anthranilate => N-(5-Phospho-D-ribosyl)anthranilate. N-(5-Phospho-D-ribosyl)anthranilate + Diphosphate <=> Anthranilate + 5-Phospho-alpha-D-ribose 1-diphosphate (R01073, EC 2.4.2.18). Catalysed by anthranilate phosphoribosyltransferase: trpD (RBH95_13080).
(3) N-(5-Phospho-D-ribosyl)anthranilate <=> 1-(2-Carboxyphenylamino)-1-deoxy-D-ribulose 5-phosphate (R03509, EC 5.3.1.24). Catalysed by phosphoribosylanthranilate isomerase: RBH95_13070.
(4) 1-(2-Carboxyphenylamino)-1-deoxy-D-ribulose 5-phosphate => Indoleglycerol phosphate. 1-(2-Carboxyphenylamino)-1-deoxy-D-ribulose 5-phosphate <=> Indoleglycerol phosphate + CO2 + H2O (R03508, EC 4.1.1.48). Catalysed by indole-3-glycerol phosphate synthase: trpC (RBH95_13075).
(5) Indoleglycerol phosphate => L-Tryptophan. L-Serine + Indoleglycerol phosphate <=> L-Tryptophan + D-Glyceraldehyde 3-phosphate + H2O (R02722, EC 4.2.1.20). Catalysed by tryptophan synthase alpha chain: trpA (RBH95_13060); tryptophan synthase beta chain: trpB (RBH95_13065).

Glycolysis, core module involving three-carbon compounds (module M00002, complete in this genome):
(1) Glycerone phosphate <=> D-Glyceraldehyde 3-phosphate. D-Glyceraldehyde 3-phosphate <=> Glycerone phosphate (R01015, EC 5.3.1.1). Catalysed by triosephosphate isomerase (TIM): tpiA (RBH95_07465).
(2) D-Glyceraldehyde 3-phosphate <=> 3-Phospho-D-glyceroyl phosphate. D-Glyceraldehyde 3-phosphate + Orthophosphate + NAD+ <=> 3-Phospho-D-glyceroyl phosphate + NADH + H+ (R01061, EC 1.2.1.12). Catalysed by glyceraldehyde 3-phosphate dehydrogenase (phosphorylating): gap (RBH95_09565), RBH95_10815, gap (RBH95_14545).
(3) 3-Phospho-D-glyceroyl phosphate <=> 3-Phospho-D-glycerate. ATP + 3-Phospho-D-glycerate <=> ADP + 3-Phospho-D-glyceroyl phosphate (R01512, EC 2.7.2.3). Catalysed by phosphoglycerate kinase: RBH95_00925.
(4) 3-Phospho-D-glycerate <=> 2-Phospho-D-glycerate. 2-Phospho-D-glycerate <=> 3-Phospho-D-glycerate (R01518, EC 5.4.2.12). Catalysed by 2,3-bisphosphoglycerate-independent phosphoglycerate mutase: gpmI (RBH95_14675).
(5) 2-Phospho-D-glycerate <=> Phosphoenolpyruvate. 2-Phospho-D-glycerate <=> Phosphoenolpyruvate + H2O (R00658, EC 4.2.1.11). Catalysed by enolase 1/2/3: eno (RBH95_12590).
(6) Phosphoenolpyruvate => Pyruvate. ATP + Pyruvate <=> ADP + Phosphoenolpyruvate (R00200, EC 2.7.1.40). Catalysed by pyruvate kinase: pyk (RBH95_01890), RBH95_09930.

Threonine biosynthesis, aspartate => homoserine => threonine (module M00018, complete in this genome):
(1) L-Aspartate => 4-Phospho-L-aspartate. Reaction R00480 (RBH95_00130, RBH95_16370, thrA), as in step 1 of module M00527.
(2) 4-Phospho-L-aspartate => L-Aspartate 4-semialdehyde. Reaction R02291 (RBH95_01710), as in step 2 of module M00527.
(3) L-Aspartate 4-semialdehyde => L-Homoserine. L-Homoserine + NAD+ <=> L-Aspartate 4-semialdehyde + NADH + H+ (R01773, EC 1.1.1.3). Catalysed by bifunctional aspartokinase / homoserine dehydrogenase 1: thrA. Alternatively: L-Homoserine + NADP+ <=> L-Aspartate 4-semialdehyde + NADPH + H+ (R01775, EC 1.1.1.3). Catalysed by bifunctional aspartokinase / homoserine dehydrogenase 1: thrA.
(4) L-Homoserine => O-Phospho-L-homoserine. ATP + L-Homoserine <=> ADP + O-Phospho-L-homoserine (R01771, EC 2.7.1.39). Catalysed by homoserine kinase: RBH95_09715.
(5) O-Phospho-L-homoserine => L-Threonine. O-Phospho-L-homoserine + H2O <=> L-Threonine + Orthophosphate (R01466, EC 4.2.3.1). Catalysed by threonine synthase: thrC (RBH95_09720).

Pentose phosphate pathway, non-oxidative phase, fructose-6P => ribose-5P (module M00007, complete in this genome):
(1) D-Fructose 6-phosphate + D-Glyceraldehyde 3-phosphate <=> D-Erythrose 4-phosphate + D-Xylulose 5-phosphate (R01067, EC 2.2.1.1). Catalysed by transketolase: RBH95_11000, RBH95_11005.
(2) D-Erythrose 4-phosphate + D-Fructose 6-phosphate <=> Sedoheptulose 7-phosphate + D-Glyceraldehyde 3-phosphate. Sedoheptulose 7-phosphate + D-Glyceraldehyde 3-phosphate <=> D-Erythrose 4-phosphate + D-Fructose 6-phosphate (R08575, EC 2.2.1.2). Catalysed by transaldolase: fsa (RBH95_10470).
(3) Sedoheptulose 7-phosphate + D-Glyceraldehyde 3-phosphate <=> D-Ribose 5-phosphate + D-Xylulose 5-phosphate (R01641, EC 2.2.1.1). Catalysed by transketolase: RBH95_11000, RBH95_11005.
(4) D-Xylulose 5-phosphate <=> D-Ribulose 5-phosphate. D-Ribulose 5-phosphate <=> D-Xylulose 5-phosphate (R01529, EC 5.1.3.1). Catalysed by ribulose-phosphate 3-epimerase: rpe (RBH95_14930).
(5) D-Ribulose 5-phosphate <=> D-Ribose 5-phosphate. D-Ribose 5-phosphate <=> D-Ribulose 5-phosphate (R01056, EC 5.3.1.6). Catalysed by ribose 5-phosphate isomerase B: rpiB (RBH95_01030).

Serine biosynthesis, glycerate-3P => serine (module M00020, complete in this genome):
(1) 3-Phospho-D-glycerate <=> 3-Phosphonooxypyruvate. 3-Phospho-D-glycerate + NAD+ <=> 3-Phosphonooxypyruvate + NADH + H+ (R01513, EC 1.1.1.95). Catalysed by D-3-phosphoglycerate dehydrogenase / 2-oxoglutarate reductase: RBH95_08790, RBH95_16345.
(2) 3-Phosphonooxypyruvate <=> O-Phospho-L-serine. O-Phospho-L-serine + 2-Oxoglutarate <=> 3-Phosphonooxypyruvate + L-Glutamate (R04173, EC 2.6.1.52). Catalysed by phosphoserine aminotransferase: serC (RBH95_08795).
(3) O-Phospho-L-serine => L-Serine. O-Phospho-L-serine + H2O <=> L-Serine + Orthophosphate (R00582, EC 3.1.3.3). Catalysed by phosphoserine phosphatase: serB (RBH95_09515).

Citrate cycle, first carbon oxidation, oxaloacetate => 2-oxoglutarate (module M00010, complete in this genome):
(1) Oxaloacetate + Acetyl-CoA => Citrate. Citrate + CoA <=> Acetyl-CoA + H2O + Oxaloacetate (R00351, EC 2.3.3.1). Catalysed by citrate synthase: RBH95_12580.
(2) Citrate => Isocitrate. Citrate <=> cis-Aconitate + H2O (R01325, EC 4.2.1.3). Catalysed by aconitate hydratase: RBH95_06565; aconitate hydratase 2 / 2-methylisocitrate dehydratase: RBH95_06560. Then: Isocitrate <=> cis-Aconitate + H2O (R01900, EC 4.2.1.3). Catalysed by aconitate hydratase: RBH95_06565; aconitate hydratase 2 / 2-methylisocitrate dehydratase: RBH95_06560. Alternatively: Citrate <=> Isocitrate (R01324, EC 4.2.1.3). Catalysed by aconitate hydratase: RBH95_06565; aconitate hydratase 2 / 2-methylisocitrate dehydratase: RBH95_06560.
(3) Isocitrate => 2-Oxoglutarate. Isocitrate + NADP+ <=> Oxalosuccinate + NADPH + H+ (R01899, EC 1.1.1.42). Catalysed by isocitrate dehydrogenase: RBH95_10860. Then: Oxalosuccinate <=> 2-Oxoglutarate + CO2 (R00268, EC 1.1.1.42). Catalysed by isocitrate dehydrogenase: RBH95_10860. Alternatively: Isocitrate + NADP+ <=> 2-Oxoglutarate + CO2 + NADPH + H+ (R00267, EC 1.1.1.42). Catalysed by isocitrate dehydrogenase: RBH95_10860.

Proline biosynthesis, glutamate => proline (module M00015, complete in this genome):
(1) L-Glutamate => L-Glutamyl 5-phosphate. ATP + L-Glutamate <=> ADP + L-Glutamyl 5-phosphate (R00239, EC 2.7.2.11). Catalysed by glutamate 5-kinase: proB (RBH95_14885).
(2) L-Glutamyl 5-phosphate => L-Glutamate 5-semialdehyde. L-Glutamate 5-semialdehyde + Orthophosphate + NADP+ <=> L-Glutamyl 5-phosphate + NADPH + H+ (R03313, EC 1.2.1.41). Catalysed by glutamate-5-semialdehyde dehydrogenase: RBH95_14890.
(3) L-Glutamate 5-semialdehyde => (S)-1-Pyrroline-5-carboxylate. L-Glutamate 5-semialdehyde <=> (S)-1-Pyrroline-5-carboxylate + H2O (R03314). Non-enzymatic.
(4) (S)-1-Pyrroline-5-carboxylate => L-Proline. L-Proline + NADP+ <=> (S)-1-Pyrroline-5-carboxylate + NADPH + H+ (R01251, EC 1.5.1.2). Catalysed by pyrroline-5-carboxylate reductase: proC (RBH95_04080), proC (RBH95_14880).

Cysteine biosynthesis, homocysteine + serine => cysteine (module M00338, complete in this genome):
(1) L-Serine + L-Homocysteine => L-Cystathionine. L-Serine + L-Homocysteine <=> L-Cystathionine + H2O (R01290, EC 4.2.1.22). Catalysed by cystathionine beta-synthase: RBH95_05035, RBH95_08620.
(2) L-Cystathionine => L-Cysteine. L-Cystathionine + H2O <=> L-Cysteine + Ammonia + 2-Oxobutanoate (R01001, EC 4.4.1.1). Catalysed by cystathionine gamma-lyase: RBH95_07190.

Lysine biosynthesis, succinyl-DAP pathway, aspartate => lysine (module M00016, partly present):
(1) L-Aspartate => 4-Phospho-L-aspartate. Reaction R00480 (RBH95_00130, RBH95_16370, thrA), as in step 1 of module M00527.
(2) 4-Phospho-L-aspartate => L-Aspartate 4-semialdehyde. Reaction R02291 (RBH95_01710), as in step 2 of module M00527.
(3) L-Aspartate 4-semialdehyde => (2S,4S)-4-Hydroxy-2,3,4,5-tetrahydrodipicolinate. Reaction R10147 (dapA), as in step 3 of module M00527.
(4) (2S,4S)-4-Hydroxy-2,3,4,5-tetrahydrodipicolinate => 2,3,4,5-Tetrahydrodipicolinate. Reaction R04198 (dapB), as in step 4 of module M00527. Alternatively: Reaction R04199 (dapB), as in step 4 of module M00527.
(5) 2,3,4,5-Tetrahydrodipicolinate => N-Succinyl-2-L-amino-6-oxoheptanedioate. Succinyl-CoA + 2,3,4,5-Tetrahydrodipicolinate + H2O <=> CoA + N-Succinyl-2-L-amino-6-oxoheptanedioate (R04365, EC 2.3.1.117). Catalysed by 2,3,4,5-tetrahydropyridine-2,6-dicarboxylate N-succinyltransferase: RBH95_11860.
(6) N-Succinyl-2-L-amino-6-oxoheptanedioate => N-Succinyl-LL-2,6-diaminoheptanedioate. N-Succinyl-LL-2,6-diaminoheptanedioate + 2-Oxoglutarate <=> N-Succinyl-2-L-amino-6-oxoheptanedioate + L-Glutamate (R04475, EC 2.6.1.17). Catalysed by acetylornithine/N-succinyldiaminopimelate aminotransferase: RBH95_04085, RBH95_11810.
(7) N-Succinyl-LL-2,6-diaminoheptanedioate => LL-2,6-Diaminoheptanedioate. Reaction R02734. No gene is listed for this step.
(8) LL-2,6-Diaminoheptanedioate => meso-2,6-Diaminoheptanedioate. Reaction R02735 (dapF), as in step 6 of module M00527.
(9) meso-2,6-Diaminoheptanedioate => L-Lysine. Reaction R00451 (lysA), as in step 7 of module M00527.

Methionine biosynthesis, aspartate => homoserine => methionine (module M00017, partly present):
(1) L-Aspartate => 4-Phospho-L-aspartate. Reaction R00480 (RBH95_00130, RBH95_16370, thrA), as in step 1 of module M00527.
(2) 4-Phospho-L-aspartate => L-Aspartate 4-semialdehyde. Reaction R02291 (RBH95_01710), as in step 2 of module M00527.
(3) L-Aspartate 4-semialdehyde => L-Homoserine. Reaction R01773 (thrA), as in step 3 of module M00018. Alternatively: Reaction R01775 (thrA), as in step 3 of module M00018.
(4) L-Homoserine => O-Succinyl-L-homoserine. Reaction R01777. No gene is listed for this step.
(5) O-Succinyl-L-homoserine => L-Cystathionine. Reaction R03260. No gene is listed for this step.
(6) From the product of step 3: L-Homoserine => O-Phospho-L-homoserine. Reaction R01771 (RBH95_09715), as in step 4 of module M00018.
(7) O-Phospho-L-homoserine => L-Cystathionine. Reaction R13363. No gene is listed for this step.
(8) L-Cystathionine => L-Homocysteine. L-Cystathionine + H2O <=> L-Homocysteine + Ammonia + Pyruvate (R01286, EC 4.4.1.13). Catalysed by cysteine-S-conjugate beta-lyase: RBH95_02350.
(9) L-Homocysteine => L-Methionine. 5-Methyltetrahydrofolate + L-Homocysteine <=> Tetrahydrofolate + L-Methionine (R00946, EC 2.1.1.13). Catalysed by 5-methyltetrahydrofolate--homocysteine methyltransferase: RBH95_04185, metH (RBH95_04190).

Arginine biosynthesis, glutamate => acetylcitrulline => arginine (module M00845, partly present):
(1) L-Glutamate => N-Acetyl-L-glutamate. Reaction R00259. No gene is listed for this step.
(2) N-Acetyl-L-glutamate => N-Acetyl-L-glutamate 5-phosphate. ATP + N-Acetyl-L-glutamate <=> ADP + N-Acetyl-L-glutamate 5-phosphate (R02649, EC 2.7.2.8). Catalysed by acetylglutamate kinase: argB (RBH95_04095).
(3) N-Acetyl-L-glutamate 5-phosphate => N-Acetyl-L-glutamate 5-semialdehyde. N-Acetyl-L-glutamate 5-semialdehyde + Orthophosphate + NADP+ <=> N-Acetyl-L-glutamate 5-phosphate + NADPH + H+ (R03443, EC 1.2.1.38). Catalysed by N-acetyl-gamma-glutamyl-phosphate reductase: argC (RBH95_04075).
(4) N-Acetyl-L-glutamate 5-semialdehyde => N-Acetylornithine. N-Acetylornithine + 2-Oxoglutarate <=> N-Acetyl-L-glutamate 5-semialdehyde + L-Glutamate (R02283, EC 2.6.1.11). Catalysed by acetylornithine/N-succinyldiaminopimelate aminotransferase: RBH95_04085, RBH95_11810.
(5) N-Acetylornithine + Carbamoyl phosphate => N-Acetyl-L-citrulline. Reaction R07245. No gene is listed for this step.
(6) N-Acetyl-L-citrulline => L-Citrulline. N-Acetyl-L-citrulline + H2O <=> Acetate + L-Citrulline (R09107, EC 3.5.1.16). Catalysed by acetylornithine deacetylase: RBH95_04100.
(7) L-Citrulline + L-Aspartate => N-(L-Arginino)succinate. ATP + L-Citrulline + L-Aspartate <=> AMP + Diphosphate + N-(L-Arginino)succinate (R01954, EC 6.3.4.5). Catalysed by argininosuccinate synthase: RBH95_04070.
(8) N-(L-Arginino)succinate => L-Arginine + Fumarate. N-(L-Arginino)succinate <=> Fumarate + L-Arginine (R01086, EC 4.3.2.1). Catalysed by argininosuccinate lyase: argH (RBH95_04105).

Shikimate pathway, phosphoenolpyruvate + erythrose-4P => chorismate (module M00022, partly present):
(1) Phosphoenolpyruvate + D-Erythrose 4-phosphate => 2-Dehydro-3-deoxy-D-arabino-heptonate 7-phosphate. Reaction R01826. No gene is listed for this step.
(2) 2-Dehydro-3-deoxy-D-arabino-heptonate 7-phosphate => 3-Dehydroquinate. 2-Dehydro-3-deoxy-D-arabino-heptonate 7-phosphate <=> 3-Dehydroquinate + Orthophosphate (R03083, EC 4.2.3.4). Catalysed by 3-dehydroquinate synthase: aroB (RBH95_08860).
(3) 3-Dehydroquinate => 3-Dehydroshikimate. 3-Dehydroquinate <=> 3-Dehydroshikimate + H2O (R03084, EC 4.2.1.10). Catalysed by 3-dehydroquinate dehydratase II: aroQ (RBH95_08400).
(4) 3-Dehydroshikimate => Shikimate. Reaction R02413. No gene is listed for this step.
(5) Shikimate => Shikimate 3-phosphate. ATP + Shikimate <=> ADP + Shikimate 3-phosphate (R02412, EC 2.7.1.71). Catalysed by shikimate kinase: RBH95_06590.
(6) Shikimate 3-phosphate => 5-O-(1-Carboxyvinyl)-3-phosphoshikimate. Phosphoenolpyruvate + Shikimate 3-phosphate <=> Orthophosphate + 5-O-(1-Carboxyvinyl)-3-phosphoshikimate (R03460, EC 2.5.1.19). Catalysed by 3-phosphoshikimate 1-carboxyvinyltransferase: RBH95_04270.
(7) 5-O-(1-Carboxyvinyl)-3-phosphoshikimate => Chorismate. 5-O-(1-Carboxyvinyl)-3-phosphoshikimate <=> Chorismate + Orthophosphate (R01714, EC 4.2.3.5). Catalysed by chorismate synthase: aroC (RBH95_09470).

Phenylalanine biosynthesis, chorismate => phenylpyruvate => phenylalanine (module M00024, partly present):
(1) Chorismate <=> Prephenate (R01715, EC 5.4.99.5). Catalysed by chorismate mutase: RBH95_04230.
(2) Prephenate => Phenylpyruvate. Prephenate <=> Phenylpyruvate + H2O + CO2 (R01373, EC 4.2.1.51). Catalysed by prephenate dehydratase: RBH95_04215.
(3) Phenylpyruvate => L-Phenylalanine. L-Phenylalanine + 2-Oxoglutarate <=> Phenylpyruvate + L-Glutamate (R00694, EC 2.6.1.1, 2.6.1.9). Catalysed by aspartate aminotransferase: RBH95_14495, RBH95_14810; histidinol-phosphate aminotransferase: hisC.

Tyrosine biosynthesis, chorismate => HPP => tyrosine (module M00025, partly present):
(1) Chorismate => Prephenate. Reaction R01715 (RBH95_04230), as in step 1 of module M00024.
(2) Prephenate => 3-(4-Hydroxyphenyl)pyruvate. Prephenate + NAD+ <=> 3-(4-Hydroxyphenyl)pyruvate + CO2 + NADH + H+ (R01728, EC 1.3.1.12). Catalysed by prephenate dehydrogenase: RBH95_04225.
(3) 3-(4-Hydroxyphenyl)pyruvate => L-Tyrosine. L-Tyrosine + 2-Oxoglutarate <=> 3-(4-Hydroxyphenyl)pyruvate + L-Glutamate (R00734, EC 2.6.1.1, 2.6.1.9). Catalysed by aspartate aminotransferase: RBH95_14495, RBH95_14810; histidinol-phosphate aminotransferase: hisC.

Isoleucine biosynthesis, pyruvate => 2-oxobutanoate (module M00535, partly present):
(1) Pyruvate => (R)-2-Methylmalate. Reaction R07399. No gene is listed for this step.
(2) (R)-2-Methylmalate => 2-Methylmaleate. (R)-2-Methylmalate <=> 2-Methylmaleate + H2O (R03896, EC 4.2.1.35). Catalysed by 3-isopropylmalate/(R)-2-methylmalate dehydratase large subunit: leuC (RBH95_04125); 3-isopropylmalate/(R)-2-methylmalate dehydratase small subunit: leuD (RBH95_04120).
(3) 2-Methylmaleate => D-erythro-3-Methylmalate. 2-Methylmaleate + H2O <=> D-erythro-3-Methylmalate (R03898, EC 4.2.1.35). Catalysed by 3-isopropylmalate/(R)-2-methylmalate dehydratase large subunit: leuC; 3-isopropylmalate/(R)-2-methylmalate dehydratase small subunit: leuD.
(4) D-erythro-3-Methylmalate => 2-Oxobutanoate. 2-Oxobutanoate + CO2 + NADH + H+ <=> D-erythro-3-Methylmalate + NAD+ (R00994, EC 1.1.1.85). Catalysed by 3-isopropylmalate dehydrogenase: leuB (RBH95_04115).

Formaldehyde assimilation, ribulose monophosphate pathway (module M00345, partly present):
(1) D-Ribulose 5-phosphate + Formaldehyde <=> D-arabino-Hex-3-ulose 6-phosphate. Reaction R05338. No gene is listed for this step.
(2) D-arabino-Hex-3-ulose 6-phosphate <=> D-Fructose 6-phosphate. Reaction R05339. No gene is listed for this step.
(3) D-Fructose 6-phosphate <=> D-Fructose 1,6-bisphosphate. ATP + D-Fructose 6-phosphate <=> ADP + D-Fructose 1,6-bisphosphate (R00756, EC 2.7.1.11). Catalysed by 6-phosphofructokinase 1: pfkA (RBH95_09570).
(4) D-Fructose 1,6-bisphosphate <=> D-Glyceraldehyde 3-phosphate. D-Fructose 1,6-bisphosphate <=> Glycerone phosphate + D-Glyceraldehyde 3-phosphate (R01068, EC 4.1.2.13). Catalysed by fructose-bisphosphate aldolase, class II: fbaA (RBH95_14850).

Further reactions:
L-Threonine => 2-Oxobutanoate. L-Threonine <=> 2-Oxobutanoate + Ammonia (R00996, EC 4.3.1.19). Catalysed by threonine dehydratase: ilvA (RBH95_04055).
L-Methionine => S-Adenosyl-L-methionine. Orthophosphate + Diphosphate + S-Adenosyl-L-methionine <=> ATP + L-Methionine + H2O (R00177, EC 2.5.1.6). Catalysed by S-adenosylmethionine synthetase: metK (RBH95_04000).
N-Acetylornithine => L-Ornithine. N-Acetylornithine + H2O <=> Acetate + L-Ornithine (R00669, EC 3.5.1.16). Catalysed by acetylornithine deacetylase: RBH95_04100.
L-Arogenate => L-Phenylalanine. L-Arogenate <=> L-Phenylalanine + H2O + CO2 (R00691, EC 4.2.1.51). Catalysed by prephenate dehydratase: RBH95_04215.
L-Serine => O-Acetyl-L-serine. L-Serine + Acetyl-CoA <=> O-Acetyl-L-serine + CoA (R00586, EC 2.3.1.30). Catalysed by serine O-acetyltransferase: epsC (RBH95_04175).
D-Ribose 5-phosphate => 5-Phospho-alpha-D-ribose 1-diphosphate. ATP + D-Ribose 5-phosphate <=> AMP + 5-Phospho-alpha-D-ribose 1-diphosphate (R01049, EC 2.7.6.1). Catalysed by ribose-phosphate pyrophosphokinase: RBH95_16285.
3-Methyl-2-oxobutanoic acid => alpha-Isopropylmalate. alpha-Isopropylmalate + CoA <=> Acetyl-CoA + 3-Methyl-2-oxobutanoic acid + H2O (R01213, EC 2.3.3.13). Catalysed by 2-isopropylmalate synthase: RBH95_04130.
alpha-Isopropylmalate => (2R,3S)-3-Isopropylmalate. (2R,3S)-3-Isopropylmalate <=> alpha-Isopropylmalate (R10170, EC 4.2.1.33). Catalysed by 3-isopropylmalate/(R)-2-methylmalate dehydratase large subunit: leuC; 3-isopropylmalate/(R)-2-methylmalate dehydratase small subunit: leuD.
(2R,3S)-3-Isopropylmalate => 4-Methyl-2-oxopentanoate. (2R,3S)-3-Isopropylmalate + NAD+ <=> 4-Methyl-2-oxopentanoate + CO2 + NADH + H+ (R10052, EC 1.1.1.85). Catalysed by 3-isopropylmalate dehydrogenase: leuB.
L-Aspartate <=> Oxaloacetate. L-Aspartate + 2-Oxoglutarate <=> Oxaloacetate + L-Glutamate (R00355, EC 2.6.1.1). Catalysed by aspartate aminotransferase: RBH95_14495, RBH95_14810.
L-Aspartate => L-Asparagine. ATP + L-Aspartate + L-Glutamine + H2O <=> AMP + Diphosphate + L-Asparagine + L-Glutamate (R00578, EC 6.3.5.4). Catalysed by asparagine synthase (glutamine-hydrolysing): asnB (RBH95_08940), asnB (RBH95_12435).
L-Glutamate => L-Glutamine. ATP + L-Glutamate + Ammonia <=> ADP + Orthophosphate + L-Glutamine (R00253, EC 6.3.1.2). Catalysed by glutamine synthetase: RBH95_12265, RBH95_12270.
L-Glutamine => L-Glutamate. 2 L-Glutamate + NADP+ <=> L-Glutamine + 2-Oxoglutarate + NADPH + H+ (R00114, EC 1.4.1.13). Catalysed by glutamate synthase (NADPH) large chain: gltB (RBH95_04025); glutamate synthase (NADPH) small chain: RBH95_04030.
L-Threonine <=> Glycine. L-Threonine <=> Glycine + Acetaldehyde (R00751, EC 4.1.2.48). Catalysed by threonine aldolase: RBH95_08605.
Glycine <=> L-Serine. 5,10-Methylenetetrahydrofolate + Glycine + H2O <=> Tetrahydrofolate + L-Serine (R00945, EC 2.1.2.1). Catalysed by glycine hydroxymethyltransferase: glyA (RBH95_10515).
L-Serine => Pyruvate. L-Serine <=> Pyruvate + Ammonia (R00220, EC 4.3.1.17, 4.3.1.19). Catalysed by L-serine dehydratase: RBH95_10305; threonine dehydratase: ilvA.
(S)-1-Pyrroline-5-carboxylate => L-Proline. L-Proline + NAD+ <=> (S)-1-Pyrroline-5-carboxylate + NADH + H+ (R01248, EC 1.5.1.2). Catalysed by pyrroline-5-carboxylate reductase: proC.
O-Acetyl-L-serine => S-Sulfo-L-cysteine. O-Acetyl-L-serine + Thiosulfate <=> S-Sulfo-L-cysteine + Acetate (R03132, EC 2.5.1.144). Catalysed by S-sulfo-L-cysteine synthase (O-acetyl-L-serine-dependent): cysM (RBH95_04180).
L-Histidinol => L-Histidine. L-Histidinol + 2 NAD+ + H2O <=> L-Histidine + 2 NADH + 2 H+ (R01158, EC 1.1.1.23). Catalysed by histidinol dehydrogenase: hisD.
L-Leucine <=> 4-Methyl-2-oxopentanoate. L-Leucine + 2-Oxoglutarate <=> 4-Methyl-2-oxopentanoate + L-Glutamate (R01090, EC 2.6.1.42). Catalysed by branched-chain amino acid aminotransferase: RBH95_04420, RBH95_06995, RBH95_12130.

Modules complete in this genome:
Lysine biosynthesis, DAP aminotransferase pathway, aspartate => lysine (M00527)
Valine/isoleucine biosynthesis, pyruvate => valine / 2-oxobutanoate => isoleucine (M00019)
Serine biosynthesis, glycerate-3P => serine (M00020)
Tryptophan biosynthesis, chorismate => tryptophan (M00023)
Histidine biosynthesis, PRPP => histidine (M00026)
Cysteine biosynthesis, homocysteine + serine => cysteine (M00338)
Citrate cycle, first carbon oxidation, oxaloacetate => 2-oxoglutarate (M00010)
Glycolysis, core module involving three-carbon compounds (M00002)
PRPP biosynthesis, ribose-5P => PRPP (M00005)
Pentose phosphate pathway, non-oxidative phase, fructose-6P => ribose-5P (M00007)
Proline biosynthesis, glutamate => proline (M00015)
Threonine biosynthesis, aspartate => homoserine => threonine (M00018)
Isoleucine biosynthesis, threonine => 2-oxobutanoate => isoleucine (M00570)
Leucine biosynthesis, 2-oxoisovalerate => 2-oxoisocaproate (M00432)
